Fatty acid biosynthesis - Chlamydia trachomatis K/SotonK1
KEGG pathway ctrk00061
Organism: Chlamydia trachomatis K/SotonK1 (Prokaryotes > Bacteria > Chlamydiota > Chlamydia)
Derived from the reference map by orthology, which does not show that the pathway is active here.
Class: Metabolism > Lipid metabolism

Fatty acid biosynthesis, elongation (module M00083, complete in this genome)
1. Acetyl-[acyl-carrier protein] + Malonyl-[acyl-carrier protein] => Acetoacetyl-[acp]. Acetyl-[acyl-carrier protein] + Malonyl-[acyl-carrier protein] <=> Acetoacetyl-[acp] + CO2 + Acyl-carrier protein (R04355, EC 2.3.1.179). Catalysed by 3-oxoacyl-[acyl-carrier-protein] synthase II: SOTONK1_00823.
2. Acetoacetyl-[acp] <=> (3R)-3-Hydroxybutanoyl-[acyl-carrier protein]. (3R)-3-Hydroxybutanoyl-[acyl-carrier protein] + NADP+ <=> Acetoacetyl-[acp] + NADPH + H+ (R04533, EC 1.1.1.100). Catalysed by 3-oxoacyl-[acyl-carrier protein] reductase: SOTONK1_00246.
3. (3R)-3-Hydroxybutanoyl-[acyl-carrier protein] <=> But-2-enoyl-[acyl-carrier protein]. (3R)-3-Hydroxybutanoyl-[acyl-carrier protein] <=> But-2-enoyl-[acyl-carrier protein] + H2O (R04428, EC 4.2.1.59). Catalysed by 3-hydroxyacyl-[acyl-carrier-protein] dehydratase: SOTONK1_00563.
4. But-2-enoyl-[acyl-carrier protein] <=> Butyryl-[acp]. Butyryl-[acp] + NAD+ <=> But-2-enoyl-[acyl-carrier protein] + NADH + H+ (R04429, EC 1.3.1.9). Catalysed by enoyl-[acyl-carrier protein] reductase I: SOTONK1_00106. Alternatively: Butyryl-[acp] + NADP+ <=> But-2-enoyl-[acyl-carrier protein] + NADPH + H+ (R04430, EC 1.3.1.10). Catalysed by enoyl-[acyl-carrier protein] reductase I: SOTONK1_00106.
5. Butyryl-[acp] + Malonyl-[acyl-carrier protein] => 3-Oxohexanoyl-[acp]. Butyryl-[acp] + Malonyl-[acyl-carrier protein] <=> 3-Oxohexanoyl-[acp] + CO2 + Acyl-carrier protein (R04952, EC 2.3.1.179). Catalysed by 3-oxoacyl-[acyl-carrier-protein] synthase II: SOTONK1_00823.
6. 3-Oxohexanoyl-[acp] <=> (3R)-3-Hydroxyhexanoyl-[acyl-carrier protein]. (3R)-3-Hydroxyhexanoyl-[acyl-carrier protein] + NADP+ <=> 3-Oxohexanoyl-[acp] + NADPH + H+ (R04953, EC 1.1.1.100). Catalysed by 3-oxoacyl-[acyl-carrier protein] reductase: SOTONK1_00246.
7. (3R)-3-Hydroxyhexanoyl-[acyl-carrier protein] <=> trans-Hex-2-enoyl-[acp]. (3R)-3-Hydroxyhexanoyl-[acyl-carrier protein] <=> trans-Hex-2-enoyl-[acp] + H2O (R04954, EC 4.2.1.59). Catalysed by 3-hydroxyacyl-[acyl-carrier-protein] dehydratase: SOTONK1_00563.
8. trans-Hex-2-enoyl-[acp] <=> Hexanoyl-[acp]. Hexanoyl-[acp] + NAD+ <=> trans-Hex-2-enoyl-[acp] + NADH + H+ (R04955, EC 1.3.1.9). Catalysed by enoyl-[acyl-carrier protein] reductase I: SOTONK1_00106. Alternatively: Hexanoyl-[acp] + NADP+ <=> trans-Hex-2-enoyl-[acp] + NADPH + H+ (R04956, EC 1.3.1.10). Catalysed by enoyl-[acyl-carrier protein] reductase I: SOTONK1_00106.
9. Hexanoyl-[acp] + Malonyl-[acyl-carrier protein] => 3-Oxooctanoyl-[acp]. Hexanoyl-[acp] + Malonyl-[acyl-carrier protein] <=> 3-Oxooctanoyl-[acp] + CO2 + Acyl-carrier protein (R04957, EC 2.3.1.179). Catalysed by 3-oxoacyl-[acyl-carrier-protein] synthase II: SOTONK1_00823.
10. 3-Oxooctanoyl-[acp] <=> (3R)-3-Hydroxyoctanoyl-[acyl-carrier protein]. (3R)-3-Hydroxyoctanoyl-[acyl-carrier protein] + NADP+ <=> 3-Oxooctanoyl-[acp] + NADPH + H+ (R04536, EC 1.1.1.100). Catalysed by 3-oxoacyl-[acyl-carrier protein] reductase: SOTONK1_00246.
11. (3R)-3-Hydroxyoctanoyl-[acyl-carrier protein] <=> trans-Oct-2-enoyl-[acp]. (3R)-3-Hydroxyoctanoyl-[acyl-carrier protein] <=> trans-Oct-2-enoyl-[acp] + H2O (R04537, EC 4.2.1.59). Catalysed by 3-hydroxyacyl-[acyl-carrier-protein] dehydratase: SOTONK1_00563.
12. trans-Oct-2-enoyl-[acp] <=> Octanoyl-[acp]. Octanoyl-[acp] + NAD+ <=> trans-Oct-2-enoyl-[acp] + NADH + H+ (R04958, EC 1.3.1.9). Catalysed by enoyl-[acyl-carrier protein] reductase I: SOTONK1_00106. Alternatively: Octanoyl-[acp] + NADP+ <=> trans-Oct-2-enoyl-[acp] + NADPH + H+ (R04959, EC 1.3.1.10). Catalysed by enoyl-[acyl-carrier protein] reductase I: SOTONK1_00106.
13. Octanoyl-[acp] + Malonyl-[acyl-carrier protein] => 3-Oxodecanoyl-[acp]. Octanoyl-[acp] + Malonyl-[acyl-carrier protein] <=> 3-Oxodecanoyl-[acp] + CO2 + Acyl-carrier protein (R04960, EC 2.3.1.179). Catalysed by 3-oxoacyl-[acyl-carrier-protein] synthase II: SOTONK1_00823.
14. 3-Oxodecanoyl-[acp] <=> (3R)-3-Hydroxydecanoyl-[acyl-carrier protein]. (3R)-3-Hydroxydecanoyl-[acyl-carrier protein] + NADP+ <=> 3-Oxodecanoyl-[acp] + NADPH (R04534, EC 1.1.1.100). Catalysed by 3-oxoacyl-[acyl-carrier protein] reductase: SOTONK1_00246.
15. (3R)-3-Hydroxydecanoyl-[acyl-carrier protein] <=> trans-Dec-2-enoyl-[acp]. (3R)-3-Hydroxydecanoyl-[acyl-carrier protein] <=> trans-Dec-2-enoyl-[acp] + H2O (R04535, EC 4.2.1.59). Catalysed by 3-hydroxyacyl-[acyl-carrier-protein] dehydratase: SOTONK1_00563.
16. trans-Dec-2-enoyl-[acp] <=> Decanoyl-[acp]. Decanoyl-[acp] + NAD+ <=> trans-Dec-2-enoyl-[acp] + NADH + H+ (R04961, EC 1.3.1.9). Catalysed by enoyl-[acyl-carrier protein] reductase I: SOTONK1_00106. Alternatively: Decanoyl-[acp] + NADP+ <=> trans-Dec-2-enoyl-[acp] + NADPH + H+ (R04962, EC 1.3.1.10). Catalysed by enoyl-[acyl-carrier protein] reductase I: SOTONK1_00106.
17. Decanoyl-[acp] + Malonyl-[acyl-carrier protein] => 3-Oxododecanoyl-[acp]. Decanoyl-[acp] + Malonyl-[acyl-carrier protein] <=> 3-Oxododecanoyl-[acp] + CO2 + Acyl-carrier protein (R04963, EC 2.3.1.179). Catalysed by 3-oxoacyl-[acyl-carrier-protein] synthase II: SOTONK1_00823.
18. 3-Oxododecanoyl-[acp] <=> (3R)-3-Hydroxydodecanoyl-[acyl-carrier protein]. (3R)-3-Hydroxydodecanoyl-[acyl-carrier protein] + NADP+ <=> 3-Oxododecanoyl-[acp] + NADPH + H+ (R04964, EC 1.1.1.100). Catalysed by 3-oxoacyl-[acyl-carrier protein] reductase: SOTONK1_00246.
19. (3R)-3-Hydroxydodecanoyl-[acyl-carrier protein] <=> trans-Dodec-2-enoyl-[acp]. (3R)-3-Hydroxydodecanoyl-[acyl-carrier protein] <=> trans-Dodec-2-enoyl-[acp] + H2O (R04965, EC 4.2.1.59). Catalysed by 3-hydroxyacyl-[acyl-carrier-protein] dehydratase: SOTONK1_00563.
20. trans-Dodec-2-enoyl-[acp] <=> Dodecanoyl-[acyl-carrier protein]. Dodecanoyl-[acyl-carrier protein] + NAD+ <=> trans-Dodec-2-enoyl-[acp] + NADH + H+ (R04724, EC 1.3.1.9). Catalysed by enoyl-[acyl-carrier protein] reductase I: SOTONK1_00106. Alternatively: Dodecanoyl-[acyl-carrier protein] + NADP+ <=> trans-Dodec-2-enoyl-[acp] + NADPH + H+ (R04725, EC 1.3.1.10). Catalysed by enoyl-[acyl-carrier protein] reductase I: SOTONK1_00106.
21. Dodecanoyl-[acyl-carrier protein] + Malonyl-[acyl-carrier protein] => 3-Oxotetradecanoyl-[acp]. Dodecanoyl-[acyl-carrier protein] + Malonyl-[acyl-carrier protein] <=> 3-Oxotetradecanoyl-[acp] + CO2 + Acyl-carrier protein (R04726, EC 2.3.1.179). Catalysed by 3-oxoacyl-[acyl-carrier-protein] synthase II: SOTONK1_00823.
22. 3-Oxotetradecanoyl-[acp] <=> (3R)-3-Hydroxytetradecanoyl-[acyl-carrier protein]. (3R)-3-Hydroxytetradecanoyl-[acyl-carrier protein] + NADP+ <=> 3-Oxotetradecanoyl-[acp] + NADPH + H+ (R04566, EC 1.1.1.100). Catalysed by 3-oxoacyl-[acyl-carrier protein] reductase: SOTONK1_00246.
23. (3R)-3-Hydroxytetradecanoyl-[acyl-carrier protein] <=> trans-Tetradec-2-enoyl-[acp]. (3R)-3-Hydroxytetradecanoyl-[acyl-carrier protein] <=> trans-Tetradec-2-enoyl-[acp] + H2O (R04568, EC 4.2.1.59). Catalysed by 3-hydroxyacyl-[acyl-carrier-protein] dehydratase: SOTONK1_00563.
24. trans-Tetradec-2-enoyl-[acp] <=> Tetradecanoyl-[acp]. Tetradecanoyl-[acp] + NAD+ <=> trans-Tetradec-2-enoyl-[acp] + NADH + H+ (R04966, EC 1.3.1.9). Catalysed by enoyl-[acyl-carrier protein] reductase I: SOTONK1_00106. Alternatively: Tetradecanoyl-[acp] + NADP+ <=> trans-Tetradec-2-enoyl-[acp] + NADPH + H+ (R04967, EC 1.3.1.10). Catalysed by enoyl-[acyl-carrier protein] reductase I: SOTONK1_00106.
25. Tetradecanoyl-[acp] + Malonyl-[acyl-carrier protein] => 3-Oxohexadecanoyl-[acp]. Tetradecanoyl-[acp] + Malonyl-[acyl-carrier protein] <=> 3-Oxohexadecanoyl-[acp] + CO2 + Acyl-carrier protein (R04968, EC 2.3.1.179). Catalysed by 3-oxoacyl-[acyl-carrier-protein] synthase II: SOTONK1_00823.
26. 3-Oxohexadecanoyl-[acp] <=> (3R)-3-Hydroxypalmitoyl-[acyl-carrier protein]. (3R)-3-Hydroxypalmitoyl-[acyl-carrier protein] + NADP+ <=> 3-Oxohexadecanoyl-[acp] + NADPH + H+ (R04543, EC 1.1.1.100). Catalysed by 3-oxoacyl-[acyl-carrier protein] reductase: SOTONK1_00246.
27. (3R)-3-Hydroxypalmitoyl-[acyl-carrier protein] <=> trans-Hexadec-2-enoyl-[acp]. (3R)-3-Hydroxypalmitoyl-[acyl-carrier protein] <=> trans-Hexadec-2-enoyl-[acp] + H2O (R04544, EC 4.2.1.59). Catalysed by 3-hydroxyacyl-[acyl-carrier-protein] dehydratase: SOTONK1_00563.
28. trans-Hexadec-2-enoyl-[acp] <=> Hexadecanoyl-[acp]. Hexadecanoyl-[acp] + NAD+ <=> trans-Hexadec-2-enoyl-[acp] + NADH + H+ (R04969, EC 1.3.1.9). Catalysed by enoyl-[acyl-carrier protein] reductase I: SOTONK1_00106. Alternatively: Hexadecanoyl-[acp] + NADP+ <=> trans-Hexadec-2-enoyl-[acp] + NADPH + H+ (R04970, EC 1.3.1.10). Catalysed by enoyl-[acyl-carrier protein] reductase I: SOTONK1_00106.

Fatty acid biosynthesis, initiation (module M00082, complete in this genome)
1. Acetyl-CoA <=> Malonyl-CoA. ATP + Acetyl-CoA + HCO3- <=> ADP + Orthophosphate + Malonyl-CoA (R00742, EC 6.4.1.2). Catalysed by acetyl-CoA carboxylase, biotin carboxylase subunit: SOTONK1_00126; acetyl-CoA carboxylase carboxyl transferase subunit alpha: SOTONK1_00274; acetyl-CoA carboxylase carboxyl transferase subunit beta: SOTONK1_00302; acetyl-CoA carboxylase biotin carboxyl carrier protein: SOTONK1_00125.
2. Malonyl-CoA => Malonyl-[acyl-carrier protein]. Malonyl-CoA + Acyl-carrier protein <=> CoA + Malonyl-[acyl-carrier protein] (R01626, EC 2.3.1.39). Catalysed by [acyl-carrier-protein] S-malonyltransferase: SOTONK1_00247.
3. From the substrate of step 1: Acetyl-CoA => Acetyl-[acyl-carrier protein]. Reaction R01624. No gene is listed for this step.
4. Acetyl-[acyl-carrier protein] + Malonyl-[acyl-carrier protein] => Acetoacetyl-[acp]. Reaction R04355 (SOTONK1_00823), as in step 1 of module M00083.
- Alternative to steps 3-4: Acetyl-CoA + Malonyl-[acyl-carrier protein] => Acetoacetyl-[acp]. Acetyl-CoA + Malonyl-[acyl-carrier protein] <=> Acetoacetyl-[acp] + CoA + CO2 (R10707, EC 2.3.1.180). Catalysed by 3-oxoacyl-[acyl-carrier-protein] synthase III: SOTONK1_00248.

Further reactions
- Acyl-[acyl-carrier protein] + Malonyl-[acyl-carrier protein] => 3-Oxoacyl-[acyl-carrier protein]. Acyl-[acyl-carrier protein] + Malonyl-[acyl-carrier protein] <=> 3-Oxoacyl-[acyl-carrier protein] + CO2 + Acyl-carrier protein (R02768, EC 2.3.1.179). Catalysed by 3-oxoacyl-[acyl-carrier-protein] synthase II: SOTONK1_00823.
- 3-Oxoacyl-[acyl-carrier protein] <=> (3R)-3-Hydroxyacyl-[acyl-carrier protein]. (3R)-3-Hydroxyacyl-[acyl-carrier protein] + NADP+ <=> 3-Oxoacyl-[acyl-carrier protein] + NADPH + H+ (R02767, EC 1.1.1.100). Catalysed by 3-oxoacyl-[acyl-carrier protein] reductase: SOTONK1_00246.
- (3R)-3-Hydroxyacyl-[acyl-carrier protein] <=> trans-2,3-Dehydroacyl-[acyl-carrier protein]. (3R)-3-Hydroxyacyl-[acyl-carrier protein] <=> trans-2,3-Dehydroacyl-[acyl-carrier protein] + H2O (R10208, EC 4.2.1.59). Catalysed by 3-hydroxyacyl-[acyl-carrier-protein] dehydratase: SOTONK1_00563.
- trans-2,3-Dehydroacyl-[acyl-carrier protein] <=> Acyl-[acyl-carrier protein]. Acyl-[acyl-carrier protein] + NAD+ <=> trans-2,3-Dehydroacyl-[acyl-carrier protein] + NADH + H+ (R01403, EC 1.3.1.9). Catalysed by enoyl-[acyl-carrier protein] reductase I: SOTONK1_00106.
- trans-2,3-Dehydroacyl-[acyl-carrier protein] <=> Acyl-[acyl-carrier protein]. Acyl-[acyl-carrier protein] + NADP+ <=> trans-2,3-Dehydroacyl-[acyl-carrier protein] + NADPH + H+ (R01404, EC 1.3.1.10). Catalysed by enoyl-[acyl-carrier protein] reductase I: SOTONK1_00106.
- Hexadecanoyl-[acp] + Malonyl-[acyl-carrier protein] => 3-Oxostearoyl-[acp]. Hexadecanoyl-[acp] + Malonyl-[acyl-carrier protein] <=> 3-Oxostearoyl-[acp] + Acyl-carrier protein + CO2 (R07762, EC 2.3.1.179). Catalysed by 3-oxoacyl-[acyl-carrier-protein] synthase II: SOTONK1_00823.
- 3-Oxostearoyl-[acp] <=> (3R)-3-Hydroxyoctadecanoyl-[acyl-carrier protein]. 3-Oxostearoyl-[acp] + NADPH + H+ <=> (3R)-3-Hydroxyoctadecanoyl-[acyl-carrier protein] + NADP+ (R07763, EC 1.1.1.100). Catalysed by 3-oxoacyl-[acyl-carrier protein] reductase: SOTONK1_00246.
- (3R)-3-Hydroxyoctadecanoyl-[acyl-carrier protein] <=> (2E)-Octadecenoyl-[acp]. (3R)-3-Hydroxyoctadecanoyl-[acyl-carrier protein] <=> (2E)-Octadecenoyl-[acp] + H2O (R07764, EC 2.3.1.-, 4.2.1.-). Catalysed by 3-hydroxyacyl-[acyl-carrier-protein] dehydratase: SOTONK1_00563.
- (2E)-Octadecenoyl-[acp] <=> Octadecanoyl-[acyl-carrier protein]. (2E)-Octadecenoyl-[acp] + NADH + H+ <=> Octadecanoyl-[acyl-carrier protein] + NAD+ (R07765, EC 1.3.1.9). Catalysed by enoyl-[acyl-carrier protein] reductase I: SOTONK1_00106.

Compounds on the reference map, across all species
Acetyl-CoA; Malonyl-CoA; Palmitoyl-CoA; Acyl-[acyl-carrier protein]; Acyl-carrier protein; Hexadecanoic acid; Malonate; Long-chain fatty acid; 3-Oxoacyl-[acyl-carrier protein]; trans-2,3-Dehydroacyl-[acyl-carrier protein]; (9Z)-Octadecenoic acid; Oleoyl-[acyl-carrier protein]; Malonyl-[acyl-carrier protein]; (3R)-3-Hydroxyacyl-[acyl-carrier protein]; Octadecanoic acid; Decanoic acid; Dodecanoic acid; Long-chain acyl-CoA; Acetyl-[acyl-carrier protein]; Octadecanoyl-[acyl-carrier protein]; cis-Dec-3-enoyl-[acp]; But-2-enoyl-[acyl-carrier protein]; (3R)-3-Hydroxybutanoyl-[acyl-carrier protein]; (3R)-3-Hydroxydecanoyl-[acyl-carrier protein]; (3R)-3-Hydroxyoctanoyl-[acyl-carrier protein]; (3R)-3-Hydroxypalmitoyl-[acyl-carrier protein]; (3R)-3-Hydroxytetradecanoyl-[acyl-carrier protein]; Dodecanoyl-[acyl-carrier protein]; Acetoacetyl-[acp]; Butyryl-[acp]; 3-Oxohexanoyl-[acp]; (3R)-3-Hydroxyhexanoyl-[acyl-carrier protein]; trans-Hex-2-enoyl-[acp]; Hexanoyl-[acp]; 3-Oxooctanoyl-[acp]; trans-Oct-2-enoyl-[acp]; Octanoyl-[acp]; 3-Oxodecanoyl-[acp]; trans-Dec-2-enoyl-[acp]; Decanoyl-[acp]; 3-Oxododecanoyl-[acp]; (3R)-3-Hydroxydodecanoyl-[acyl-carrier protein]; trans-Dodec-2-enoyl-[acp]; 3-Oxotetradecanoyl-[acp]; trans-Tetradec-2-enoyl-[acp]; Tetradecanoyl-[acp]; 3-Oxohexadecanoyl-[acp]; trans-Hexadec-2-enoyl-[acp]; Hexadecanoyl-[acp]; Octanoic acid; Tetradecanoic acid; (9Z)-Hexadecenoic acid; 3-Oxostearoyl-[acp]; (3R)-3-Hydroxyoctadecanoyl-[acyl-carrier protein]; (2E)-Octadecenoyl-[acp]; Hexadecenoyl-[acyl-carrier protein]; Long-chain acyl-[acyl-carrier protein]; n-7 Unsaturated acyl-[acyl-carrier protein]

Modules complete in this genome
- Fatty acid biosynthesis, initiation (M00082)
- Fatty acid biosynthesis, elongation (M00083)

Related pathways
- Citrate cycle (TCA cycle); Glycerolipid metabolism; Glycerophospholipid metabolism; Pyruvate metabolism; Lipoic acid metabolism
